Purine metabolism (De novo) in an organism or community that the file does not name
Subsystem of SRR9220573.asm1 (Gibbons-Lab/2021_microbiome_course_data), a genome-scale metabolic model of an organism or community that the file does not name. It holds 3 reactions and 4 genes.
The model file names no subsystems; reactions are grouped by the subsystem or pathway that their identifiers have in BiGG, VMH, KEGG or MetaCyc, so a group may be only a fragment of its pathway.

1. Phosphoribosylamine---glycine ligase, EC 6.3.4.13
   ATP + Glycine + 5-Phospho-beta-D-ribosylamine <-> ADP + N1-(5-Phospho-D-ribosyl)glycinamide + H+ + Phosphate  (cytosol)
   Genes: k141_8_2

2. Phosphoribosylformylglycinamidine cyclo-ligase, EC 6.3.3.1
   ATP + 2-(Formamido)-N1-(5-phospho-D-ribosyl)acetamidine -> ADP + 5-amino-1-(5-phospho-D-ribosyl)imidazole + Phosphate + H+  (cytosol)
   Genes: k141_12_85

3. Phosphoribosylaminoimidazole carboxylase  ATP dependent
   5-amino-1-(5-phospho-D-ribosyl)imidazole + ATP + CO2 + H2O -> 5-amino-1-(5-phospho-D-ribosyl)imidazole-4-carboxylate + ADP + 2 H+ + Phosphate  (cytosol)
   Genes: k141_21_150 and k141_21_151

Genes: k141_21_150, k141_21_151, k141_8_2, k141_12_85